One subsystem of SRR9220391.asm1 (Gibbons-Lab/2021_microbiome_course_data), a genome-scale metabolic model of an organism or community that the file does not name: 60 reactions and 119 genes.
The model file names no subsystems; reactions are grouped by the subsystem or pathway that their identifiers have in BiGG, VMH, KEGG or MetaCyc, so a group may be only a fragment of its pathway.

1. ATP synthase (four protons for one ATP) (periplasm), EC 3.6.3.14
   ADP [cytosol] + 4 H+ [periplasm] + Phosphate [cytosol] <=> ATP [cytosol] + H2O [cytosol] + 3 H+ [cytosol]
   Genes: (k141_188_87 and k141_188_88 and k141_188_89 and k141_188_90 and k141_188_91 and k141_188_92 and k141_188_93 and k141_188_94) or (k141_188_87 and k141_188_88 and k141_188_89 and k141_188_90 and k141_188_91 and k141_188_92 and k141_188_93 and k141_188_94 and k141_188_95)
   MetaNetX MNXR96136

2. Calcium transport via ABC system, EC 3.6.3.8
   ATP [cytosol] + Calcium [extracellular space] + H2O [cytosol] => ADP [cytosol] + Calcium [cytosol] + H+ [cytosol] + Phosphate [cytosol]
   Genes: k141_149_106
   Rhea 18105, 18106; MetaNetX MNXR96434

3. CYO1b
   2 Ferrocytochrome c C42H53FeN8O6S2 + 0.5 O2 => 2 Ferricytochrome c C42H52FeN8O6S2 + H2O  (cytosol)
   Genes: k141_169_43 and k141_169_44
   MetaNetX MNXR96966

4. Cytochrome oxidase bd (ubiquinol-8: 2 protons)
   2 H+ [cytosol] + 0.5 O2 [cytosol] + Ubiquinol-8 [cytosol] => H2O [cytosol] + 2 H+ [extracellular space] + Ubiquinone-8 [cytosol]
   Genes: k141_220_10 or (k141_220_10 and k141_88_45) or (k141_169_41 and k141_169_42 and k141_169_43 and k141_169_44 and k141_169_45 and k141_220_10 and k141_220_11) or (k141_169_41 and k141_169_42 and k141_169_43 and k141_169_44 and k141_169_45 and k141_220_10 and k141_29_58)
   MetaNetX MNXR97031

5. Cytochrome oxidase bd (ubiquinol-8: 2 protons) (periplasm)
   2 H+ [cytosol] + 0.5 O2 [cytosol] + Ubiquinol-8 [cytosol] => H2O [cytosol] + 2 H+ [periplasm] + Ubiquinone-8 [cytosol]
   Genes: (k141_220_10 and k141_220_11) or (k141_29_57 and k141_29_58) or (k141_220_10 and k141_220_11 and k141_220_9)
   MetaNetX MNXR97031

6. Cytochrome oxidase bo3 (ubiquinol-8: 4 protons) (periplasm)
   4 H+ [cytosol] + 0.5 O2 [cytosol] + Ubiquinol-8 [cytosol] => H2O [cytosol] + 4 H+ [periplasm] + Ubiquinone-8 [cytosol]
   Genes: k141_169_42 and k141_169_43 and k141_169_44 and k141_169_45
   MetaNetX MNXR97036

7. Cytochrome c oxidase aa3  2 protons1 electron    periplasm
   2 Ferrocytochrome c C42H53FeN8O6S2 [cytosol] + 2 H+ [cytosol] + 0.5 O2 [cytosol] => 2 Ferricytochrome c C42H52FeN8O6S2 [cytosol] + H2O [cytosol] + 2 H+ [periplasm]
   Genes: k141_169_43 and k141_169_44

8. Formate dehydrogenase (quinone-8) (periplasm)
   Formate [periplasm] + 2 H+ [cytosol] + Ubiquinone-8 [cytosol] => CO2 [periplasm] + H+ [periplasm] + Ubiquinol-8 [cytosol]
   Genes: (k141_131_46 and k141_131_47) or (k141_131_46 and k141_131_47 and k141_131_48) or (k141_131_46 and k141_131_47 and k141_13_20) or (k141_13_20 and k141_13_21 and k141_13_22)
   Rhea 29075, 29076; MetaNetX MNXR99478

9. Formate dehydrogenase (quinone-8) (periplasm), EC 1.2.2.1
   Formate [periplasm] + 2 H+ [cytosol] + Ubiquinone-8 [cytosol] => CO2 [cytosol] + H+ [periplasm] + Ubiquinol-8 [cytosol]
   Genes: (k141_131_46 and k141_131_47 and k141_131_48) or (k141_13_20 and k141_13_21 and k141_13_22)
   MetaNetX MNXR99479

10. Glycerol-3-phosphate dehydrogenase (ubiquinone-8)
   Glycerol 3-phosphate + Ubiquinone-8 => Dihydroxyacetone phosphate + Ubiquinol-8  (cytosol)
   Genes: k141_187_83 or (k141_24_10 and k141_24_9) or (k141_24_10 and k141_24_11 and k141_24_9)
   Rhea 28751, 28752; MetaNetX MNXR99880

11. Glucose dehydrogenase (ubiquinone-8 as acceptor) (periplasm)
   D-Glucose [periplasm] + H2O [periplasm] + Ubiquinone-8 [cytosol] => D-Gluconate [periplasm] + H+ [periplasm] + Ubiquinol-8 [cytosol]
   Genes: k141_51_17 or k141_88_139
   MetaNetX MNXR100177

12. Hydrogenase (ubiquinone-8: 2 protons) (periplasm)
   Hydrogen [cytosol] + 2 H+ [cytosol] + Ubiquinone-8 [cytosol] => 2 H+ [periplasm] + Ubiquinol-8 [cytosol]
   Genes: (k141_175_29 and k141_175_32) or (k141_29_63 and k141_29_64) or (k141_29_62 and k141_29_63 and k141_29_64) or (k141_175_29 and k141_175_30 and k141_175_31 and k141_175_32) or (k141_100_206 and k141_49_62 and k141_49_63 and k141_49_65 and k141_49_66 and k141_49_67) or (k141_49_62 and k141_49_63 and k141_49_64 and k141_49_65 and k141_49_66 and k141_49_67)
   Rhea 29059, 29060; MetaNetX MNXR100753

13. D-lactate dehydrogenase
   D-Lactate + Ubiquinone-8 => Pyruvate + Ubiquinol-8  (cytosol)
   Genes: k141_125_80 or (k141_175_5 and k141_175_6 and k141_175_7)
   Rhea 29079, 29080; MetaNetX MNXR101039

14. Pyruvate oxidase
   H2O + Pyruvate + Ubiquinone-8 => Acetate + CO2 + Ubiquinol-8  (cytosol)
   Genes: k141_88_60
   Rhea 29167, 29168; MetaNetX MNXR103067

15. L-Lactate dehydrogenase (ubiquinone), EC 1.1.2.3
   L-Lactate + Ubiquinone-8 => Pyruvate + Ubiquinol-8  (cytosol)
   Genes: k141_184_65 or (k141_110_52 and k141_110_53 and k141_110_54)
   MetaNetX MNXR101273

16. NADH dehydrogenase (ubiquinone-8 & 3 protons) (periplasm), EC 1.6.5.3
   4 H+ [cytosol] + NADH [cytosol] + Ubiquinone-8 [cytosol] => 3 H+ [periplasm] + NAD+ [cytosol] + Ubiquinol-8 [cytosol]
   Genes: (k141_100_24 and k141_100_25 and k141_100_26 and k141_100_27 and k141_100_28 and k141_100_29 and k141_100_31 and k141_100_32 and k141_100_33 and k141_100_34 and k141_100_35) or (k141_100_23 and k141_100_24 and k141_100_25 and k141_100_26 and k141_100_27 and k141_100_28 and k141_100_29 and k141_100_30 and k141_100_31 and k141_100_32 and k141_100_33 and k141_100_34 and k141_100_35)
   MetaNetX MNXR101864

17. NADH dehydrogenase (ubiquinone-8 )
   H+ + NADH + Ubiquinone-8 => NAD+ + Ubiquinol-8  (cytosol)
   Genes: k141_100_23 or k141_15_44 or k141_188_73 or k141_29_41 or k141_51_90 or (k141_100_23 and k141_100_24 and k141_100_25 and k141_100_26 and k141_100_27 and k141_100_28 and k141_100_29 and k141_100_30 and k141_100_31 and k141_100_32 and k141_100_33 and k141_100_34 and k141_100_35 and k141_15_44) or (k141_100_23 and k141_100_24 and k141_100_25 and k141_100_26 and k141_100_27 and k141_100_28 and k141_100_29 and k141_100_30 and k141_100_31 and k141_100_32 and k141_100_33 and k141_100_34 and k141_100_35 and k141_49_52)
   Rhea 29107, 29108; MetaNetX MNXR101872

18. NADPH Quinone Reductase (Ubiquinone-8)
   H+ + NADPH + Ubiquinone-8 => NADP+ + Ubiquinol-8  (cytosol)
   Genes: k141_175_57 or k141_181_88
   Rhea 29111, 29112; MetaNetX MNXR101891

19. NAD transhydrogenase, EC 1.6.1.1, 1.6.1.2, 1.6.1.3
   NAD+ + NADPH => NADH + NADP+  (cytosol)
   Genes: k141_17_31 or k141_61_113 or (k141_61_113 and k141_61_114)
   Rhea 11692, 11693; KEGG R00112; MetaNetX MNXR101898

20. Nitrate reductase (Ubiquinol-8)
   2 H+ [cytosol] + Nitrate [cytosol] + Ubiquinol-8 [cytosol] => H2O [cytosol] + 2 H+ [extracellular space] + Nitrite [cytosol] + Ubiquinone-8 [cytosol]
   Genes: k141_66_5 or (k141_13_10 and k141_13_12 and k141_13_13)
   Rhea 29147, 29148; MetaNetX MNXR101986

21. Nitrite Reductase (NADH), EC 1.7.1.15, 1.7.1.4
   5 H+ + 3 NADH + Nitrite => 2 H2O + 3 NAD+ + Ammonium  (cytosol)
   Genes: k141_187_28 or (k141_187_28 and k141_187_29)
   Rhea 24628, 24629; KEGG R00787; MetaNetX MNXR102062

22. Nitrate reductase (Ubiquinol-8) (periplasm)
   2 H+ [cytosol] + Nitrate [cytosol] + Ubiquinol-8 [cytosol] => H2O [cytosol] + 2 H+ [periplasm] + Nitrite [cytosol] + Ubiquinone-8 [cytosol]
   Genes: (k141_13_10 and k141_13_11 and k141_13_12 and k141_13_13) or (k141_66_2 and k141_66_3 and k141_66_4 and k141_66_5)
   Rhea 29147, 29148; MetaNetX MNXR101986

23. Polyphosphate kinase
   ATP + Phosphate => ADP + Diphosphate  (cytosol)
   Genes: k141_100_220

24. Polyphosphate kinase
   ATP + Diphosphate => ADP + Inorganic triphosphate  (cytosol)
   Genes: k141_100_220

25. Quinol monooxygenase (Ubiquinol-8)
   2 O2 + Ubiquinol-8 => 2 H+ + 2 Superoxide anion + Ubiquinone-8  (cytosol)
   Genes: k141_175_58
   Rhea 29175, 29176; MetaNetX MNXR103392

26. Succinate dehyrdogenase
   FADH2 + Ubiquinone-8 => FAD + Ubiquinol-8  (cytosol)
   Genes: k141_51_94 or (k141_220_29 and k141_220_30 and k141_220_31 and k141_220_32)
   MetaNetX MNXR104630

27. Succinate dehydrogenase (irreversible)
   Ubiquinone-8 + Succinate => Fumarate + Ubiquinol-8  (cytosol)
   Genes: (k141_220_29 and k141_220_30) or (k141_220_29 and k141_220_30 and k141_220_32) or (k141_220_29 and k141_220_30 and k141_220_31 and k141_220_32)
   Rhea 29187, 29188; MetaNetX MNXR99641

28. Tetrathionate Dehydrogenase ubiquinone 8  periplasm
   Ubiquinol-8 [cytosol] + Tetrathionate [periplasm] => 2 H+ [periplasm] + Ubiquinone-8 [cytosol] + 2 Thiosulfate [periplasm]
   Genes: k141_181_66
   MetaNetX MNXR104781

29. Thiosulfate Dehydrogenase menaquinone 8  periplasm
   2 H+ [periplasm] + Menaquinol 8 [cytosol] + Thiosulfate [periplasm] => Hydrogen sulfide [periplasm] + 2 H+ [cytosol] + Menaquinone 8 [cytosol] + Sulfite [periplasm]
   Genes: k141_61_45 and k141_61_46 and k141_88_38
   MetaNetX MNXR104960

30. Formate Dehydrogenase (menaquinone-8) (periplasm)
   Formate [periplasm] + 2 H+ [cytosol] + Menaquinone 8 [cytosol] => CO2 [periplasm] + H+ [periplasm] + Menaquinol 8 [cytosol]
   Genes: (k141_131_46 and k141_131_47) or (k141_131_46 and k141_131_47 and k141_131_48) or (k141_131_46 and k141_131_47 and k141_13_20) or (k141_13_20 and k141_13_21 and k141_13_22)
   MetaNetX MNXR99480

31. Cytochrome oxidase bd (menaquinol-8: 2 protons) (periplasm)
   2 H+ [cytosol] + Menaquinol 8 [cytosol] + 0.5 O2 [cytosol] => H2O [cytosol] + 2 H+ [periplasm] + Menaquinone 8 [cytosol]
   Genes: (k141_220_10 and k141_220_11) or (k141_29_57 and k141_29_58) or (k141_220_10 and k141_220_11 and k141_88_45 and k141_88_46)
   MetaNetX MNXR97032

32. Formate Dehydrogenase (menaquinone-8) (periplasm), EC 1.2.2.1
   Formate [periplasm] + 2 H+ [cytosol] + Menaquinone 8 [cytosol] => CO2 [cytosol] + H+ [periplasm] + Menaquinol 8 [cytosol]
   Genes: (k141_131_46 and k141_131_47 and k141_131_48) or (k141_13_20 and k141_13_21 and k141_13_22)
   MetaNetX MNXR99481

33. Dimethyl sulfoxide reductase (Menaquinol 8) (periplasm)
   Dimethyl sulfoxide [periplasm] + Menaquinol 8 [cytosol] => Dimethyl sulfide [periplasm] + H2O [periplasm] + Menaquinone 8 [cytosol]
   Genes: k141_213_25 or k141_88_37 or (k141_213_24 and k141_213_25) or (k141_88_37 and k141_88_38) or (k141_88_36 and k141_88_37 and k141_88_38) or (k141_61_126 and k141_61_128 and k141_61_129 and k141_88_37)
   MetaNetX MNXR97530

34. Glycerol-3-phosphate dehydrogenase (menaquinone-8)
   Glycerol 3-phosphate + Menaquinone 8 => Dihydroxyacetone phosphate + Menaquinol 8  (cytosol)
   Genes: k141_187_83 or (k141_24_10 and k141_24_9) or (k141_24_10 and k141_24_11 and k141_24_9)
   Rhea 29223, 29224; MetaNetX MNXR99881

35. Nitrate reductase (Menaquinol-8)
   2 H+ [cytosol] + Menaquinol 8 [cytosol] + Nitrate [cytosol] => H2O [cytosol] + 2 H+ [extracellular space] + Menaquinone 8 [cytosol] + Nitrite [cytosol]
   Genes: k141_13_10 and k141_13_12 and k141_13_13 and k141_66_5
   Rhea 29139, 29140; MetaNetX MNXR101988

36. Hydrogenase (menaquinone8: 2 protons) (periplasm)
   Hydrogen [cytosol] + 2 H+ [cytosol] + Menaquinone 8 [cytosol] => 2 H+ [periplasm] + Menaquinol 8 [cytosol]
   Genes: (k141_175_29 and k141_175_32) or (k141_29_63 and k141_29_64) or (k141_29_62 and k141_29_63 and k141_29_64) or (k141_175_29 and k141_175_30 and k141_175_31 and k141_175_32)
   Rhea 29051, 29052; MetaNetX MNXR100754

37. Nitrate reductase (Menaquinol-8) (periplasm)
   2 H+ [cytosol] + Menaquinol 8 [cytosol] + Nitrate [cytosol] => H2O [cytosol] + 2 H+ [periplasm] + Menaquinone 8 [cytosol] + Nitrite [cytosol]
   Genes: (k141_66_4 and k141_66_5) or (k141_66_2 and k141_66_4 and k141_66_5) or (k141_13_10 and k141_13_11 and k141_13_12 and k141_13_13) or (k141_66_2 and k141_66_3 and k141_66_4 and k141_66_5)
   Rhea 29139, 29140; MetaNetX MNXR101988

38. L-Lactate dehydrogenase (menaquinone), EC 1.1.2.3
   L-Lactate + Menaquinone 8 => Menaquinol 8 + Pyruvate  (cytosol)
   Genes: k141_184_65 or (k141_110_52 and k141_110_53 and k141_110_54)
   MetaNetX MNXR101275

39. Quinol monooxygenase (menaquinol 8)
   Menaquinol 8 + 2 O2 => 2 H+ + Menaquinone 8 + 2 Superoxide anion  (cytosol)
   Genes: k141_175_58
   Rhea 29183, 29184; MetaNetX MNXR103393

40. NADH dehydrogenase (menaquinone-8 & 0 protons)
   H+ + Menaquinone 8 + NADH => Menaquinol 8 + NAD+  (cytosol)
   Genes: k141_15_44 or k141_188_73 or k141_29_41 or k141_51_90 or (k141_100_23 and k141_100_24 and k141_100_25 and k141_100_26 and k141_100_27 and k141_100_30 and k141_100_31 and k141_100_33 and k141_100_34 and k141_49_62) or (k141_100_23 and k141_100_24 and k141_100_25 and k141_100_26 and k141_100_27 and k141_100_28 and k141_100_29 and k141_100_30 and k141_100_31 and k141_100_32 and k141_100_33 and k141_100_34 and k141_100_35 and k141_15_44) or (k141_100_23 and k141_100_24 and k141_100_25 and k141_100_26 and k141_100_27 and k141_100_28 and k141_100_29 and k141_100_30 and k141_100_31 and k141_100_32 and k141_100_33 and k141_100_34 and k141_100_35 and k141_49_52)
   Rhea 29243, 29244; MetaNetX MNXR101863

41. Tetrathionate Dehydrogenase menaquinone 8  periplasm
   Menaquinol 8 [cytosol] + Tetrathionate [periplasm] => 2 H+ [periplasm] + Menaquinone 8 [cytosol] + 2 Thiosulfate [periplasm]
   Genes: k141_181_66
   MetaNetX MNXR104779

42. NADH dehydrogenase (menaquinone-8 & 3 protons) (periplasm), EC 1.6.5.3
   4 H+ [cytosol] + Menaquinone 8 [cytosol] + NADH [cytosol] => 3 H+ [periplasm] + Menaquinol 8 [cytosol] + NAD+ [cytosol]
   Genes: (k141_100_24 and k141_100_25 and k141_100_26 and k141_100_27 and k141_100_28 and k141_100_29 and k141_100_31 and k141_100_32 and k141_100_33 and k141_100_34 and k141_100_35) or (k141_100_23 and k141_100_24 and k141_100_25 and k141_100_26 and k141_100_27 and k141_100_28 and k141_100_29 and k141_100_30 and k141_100_31 and k141_100_32 and k141_100_33 and k141_100_34 and k141_100_35)
   MetaNetX MNXR101865

43. Trimethylamine N-oxide reductase (menaquinol 8) (periplasm)
   H+ [periplasm] + Menaquinol 8 [cytosol] + Trimethylamine N-oxide [periplasm] => H2O [periplasm] + Menaquinone 8 [cytosol] + Trimethylamine [periplasm]
   Genes: k141_213_25 or (k141_213_24 and k141_213_25) or (k141_29_48 and k141_29_49)
   MetaNetX MNXR104879

44. NADPH Quinone Reductase (Menaquinone-8)
   H+ + Menaquinone 8 + NADPH => Menaquinol 8 + NADP+  (cytosol)
   Genes: k141_175_57 or k141_29_41 or (k141_100_185 and k141_100_30)
   Rhea 29115, 29116; MetaNetX MNXR101892

45. Thiosulfate Dehydrogenase Demethylmenaquinol 8  periplasm
   2-Demethylmenaquinol 8 [cytosol] + 2 H+ [periplasm] + Thiosulfate [periplasm] => 2-Demethylmenaquinone 8 [cytosol] + Hydrogen sulfide [periplasm] + 2 H+ [cytosol] + Sulfite [periplasm]
   Genes: k141_61_45 and k141_61_46 and k141_88_38
   MetaNetX MNXR104961

46. Glycerol-3-phosphate dehydrogenase (demethylmenaquinone-8), EC 1.1.99.5
   2-Demethylmenaquinone 8 + Glycerol 3-phosphate => 2-Demethylmenaquinol 8 + Dihydroxyacetone phosphate  (cytosol)
   Genes: (k141_24_10 and k141_24_9) or (k141_24_10 and k141_24_11 and k141_24_9)
   MetaNetX MNXR99882

47. Dimethyl sulfoxide reductase (Demethylmenaquinol 8) (periplasm)
   2-Demethylmenaquinol 8 [cytosol] + Dimethyl sulfoxide [periplasm] => 2-Demethylmenaquinone 8 [cytosol] + Dimethyl sulfide [periplasm] + H2O [periplasm]
   Genes: k141_213_25 or k141_88_37 or (k141_213_24 and k141_213_25) or (k141_88_37 and k141_88_38) or (k141_88_36 and k141_88_37 and k141_88_38)
   MetaNetX MNXR97532

48. Hydrogenase (Demethylmenaquinone-8: 2 protons) (periplasm), EC 1.18.99.1
   2-Demethylmenaquinone 8 [cytosol] + Hydrogen [cytosol] + 2 H+ [cytosol] => 2-Demethylmenaquinol 8 [cytosol] + 2 H+ [periplasm]
   Genes: (k141_175_29 and k141_175_32) or (k141_29_63 and k141_29_64) or (k141_29_62 and k141_29_63 and k141_29_64) or (k141_175_29 and k141_175_30 and k141_175_31 and k141_175_32)
   MetaNetX MNXR100755

49. Tetrathionate Dehydrogenase Demethylmenaquinol 8 periplasm
   2-Demethylmenaquinol 8 [cytosol] + Tetrathionate [periplasm] => 2-Demethylmenaquinone 8 [cytosol] + 2 H+ [periplasm] + 2 Thiosulfate [periplasm]
   Genes: k141_181_66
   MetaNetX MNXR104780

50. NADH dehydrogenase (demethylmenaquinone-8 & 3 protons) (periplasm), EC 1.6.5.3
   2-Demethylmenaquinone 8 [cytosol] + 4 H+ [cytosol] + NADH [cytosol] => 2-Demethylmenaquinol 8 [cytosol] + 3 H+ [periplasm] + NAD+ [cytosol]
   Genes: (k141_100_24 and k141_100_25 and k141_100_26 and k141_100_27 and k141_100_28 and k141_100_29 and k141_100_31 and k141_100_32 and k141_100_33 and k141_100_34 and k141_100_35) or (k141_100_23 and k141_100_24 and k141_100_25 and k141_100_26 and k141_100_27 and k141_100_28 and k141_100_29 and k141_100_30 and k141_100_31 and k141_100_32 and k141_100_33 and k141_100_34 and k141_100_35)
   MetaNetX MNXR101866

51. Trimethylamine N-oxide reductase (demethylmenaquinol 8) (periplasm)
   2-Demethylmenaquinol 8 [cytosol] + H+ [periplasm] + Trimethylamine N-oxide [periplasm] => 2-Demethylmenaquinone 8 [cytosol] + H2O [periplasm] + Trimethylamine [periplasm]
   Genes: k141_213_25 or (k141_213_24 and k141_213_25) or (k141_29_48 and k141_29_49)
   MetaNetX MNXR104881

52. NADH dehydrogenase (demethylmenaquinone-8 & 0 protons)
   2-Demethylmenaquinone 8 + H+ + NADH => 2-Demethylmenaquinol 8 + NAD+  (cytosol)
   Genes: k141_15_44 or k141_188_73 or k141_29_41 or k141_51_90 or (k141_100_23 and k141_100_24 and k141_100_25 and k141_100_26 and k141_100_27 and k141_100_30 and k141_100_31 and k141_100_33 and k141_100_34 and k141_49_62) or (k141_100_23 and k141_100_24 and k141_100_25 and k141_100_26 and k141_100_27 and k141_100_28 and k141_100_29 and k141_100_30 and k141_100_31 and k141_100_32 and k141_100_33 and k141_100_34 and k141_100_35 and k141_15_44) or (k141_100_23 and k141_100_24 and k141_100_25 and k141_100_26 and k141_100_27 and k141_100_28 and k141_100_29 and k141_100_30 and k141_100_31 and k141_100_32 and k141_100_33 and k141_100_34 and k141_100_35 and k141_49_52)
   Rhea 30507, 30508; MetaNetX MNXR101876

53. NADPH Quinone Reductase (2-Demethylmenaquinone-8)
   2-Demethylmenaquinone 8 + H+ + NADPH => 2-Demethylmenaquinol 8 + NADP+  (cytosol)
   Genes: k141_175_57
   Rhea 30511, 30512; MetaNetX MNXR101893

54. Thiosulfate Dehydrogenase ubiquinone 8  periplasm
   2 H+ [periplasm] + Ubiquinol-8 [cytosol] + Thiosulfate [periplasm] => Hydrogen sulfide [periplasm] + 2 H+ [cytosol] + Ubiquinone-8 [cytosol] + Sulfite [periplasm]
   Genes: k141_61_45 and k141_61_46 and k141_88_38
   MetaNetX MNXR104962

55. NAD(P) transhydrogenase, EC 1.6.1.1
   2 H+ [extracellular space] + NADH [cytosol] + NADP+ [cytosol] => 2 H+ [cytosol] + NAD+ [cytosol] + NADPH [cytosol]
   Genes: k141_17_31
   MetaNetX MNXR104805

56. NAD(P) transhydrogenase (periplasm), EC 1.6.1.1
   2 H+ [periplasm] + NADH [cytosol] + NADP+ [cytosol] => 2 H+ [cytosol] + NAD+ [cytosol] + NADPH [cytosol]
   Genes: k141_17_31 or (k141_61_113 and k141_61_114)
   MetaNetX MNXR104805

57. Thioredoxin reductase (NADPH), EC 1.6.4.5, 1.8.1.9
   H+ + NADPH + Oxidized thioredoxin => NADP+ + Reduced thioredoxin  (cytosol)
   Genes: k141_106_46 or k141_151_16 or k141_168_41 or k141_79_24 or k141_82_30 or k141_88_44 or (k141_151_16 and k141_82_30) or (k141_151_16 and k141_88_44) or (k141_168_41 and k141_88_44)
   KEGG R02016; MetaNetX MNXR104766

58. Trithionate Reductase
   Ubiquinol-8 [cytosol] + Trithionate [extracellular space] => 4 H+ [cytosol] + Ubiquinone-8 [cytosol] + Sulfite [extracellular space] + Thiosulfate [extracellular space]
   Genes: k141_181_66
   MetaNetX MNXR104974

59. Crotonobetainyl-CoA: carnitine CoA transferase, EC 2.8.3.21
   L-Carnitine + Crotonobetainyl-CoA <=> L-Carnitinyl-CoA + Crotonobetaine  (cytosol)
   Genes: k141_51_98
   Rhea 28526, 28527; KEGG R10643; MetaNetX MNXR96899

60. Carnityl-CoA dehydratse, EC 4.2.1.149
   L-Carnitinyl-CoA <=> Crotonobetainyl-CoA + H2O  (cytosol)
   Genes: k141_51_100
   Rhea 28338, 28339; KEGG R10675; MetaNetX MNXR96900

Genes: k141_188_87, k141_188_88, k141_188_89, k141_188_90, k141_188_91, k141_188_92, k141_188_93, k141_188_94, k141_188_95, k141_149_106, k141_51_98, k141_51_100, k141_169_43, k141_169_44, k141_220_10, k141_88_45, k141_169_41, k141_169_42, k141_169_45, k141_220_11, k141_29_58, k141_29_57, k141_88_46, k141_220_9, k141_213_25, k141_88_37, k141_213_24, k141_88_38, k141_88_36, k141_61_126, k141_61_128, k141_61_129, k141_131_46, k141_131_47, k141_131_48, k141_13_20, k141_13_21, k141_13_22, k141_187_83, k141_24_10, k141_24_9, k141_24_11, k141_51_17, k141_88_139, k141_175_29, k141_175_32, k141_29_63, k141_29_64, k141_29_62, k141_175_30, k141_175_31, k141_100_206, k141_49_62, k141_49_63, k141_49_65, k141_49_66, k141_49_67, k141_49_64, k141_125_80, k141_175_5, k141_175_6, k141_175_7, k141_184_65, k141_110_52, k141_110_53, k141_110_54, k141_15_44, k141_188_73, k141_29_41, k141_51_90, k141_100_23, k141_100_24, k141_100_25, k141_100_26, k141_100_27, k141_100_30, k141_100_31, k141_100_33, k141_100_34, k141_100_28, k141_100_29, k141_100_32, k141_100_35, k141_49_52, k141_175_57, k141_181_88, k141_100_185, k141_17_31, k141_61_113, k141_61_114, k141_66_5, k141_13_10, k141_13_12, k141_13_13, k141_13_11, k141_66_2, k141_66_3, k141_66_4, k141_187_28, k141_187_29, k141_88_60, k141_100_220, k141_175_58, k141_51_94, k141_220_29, k141_220_30, k141_220_31, k141_220_32, k141_181_66, k141_29_48, k141_29_49, k141_106_46, k141_151_16, k141_168_41, k141_79_24, k141_82_30, k141_88_44, k141_61_45, k141_61_46

Subsystem: Oxidative Phosphorylation